Fructose and mannose metabolism in Lactobacillus acidophilus ATCC 4796
Subsystem of AGORA2 Lactobacillus acidophilus ATCC 4796, a genome-scale metabolic model of Lactobacillus acidophilus ATCC 4796, version 2.01. It holds 7 reactions and 6 genes.
Reactions are grouped by the subsystem they have in other AGORA2 strains.

1. D-Fructose 1-Phosphate D-Glyceraldehyde-3-Phosphate-Lyase, EC 4.1.2.13
   D-Fructose 1-phosphate <-> Dihydroxyacetone phosphate + D-Glyceraldehyde  (cytoplasm)
   Genes: 525306.3.peg.122

2. Hexokinase (D-Mannose:ATP), EC 2.7.1.1, 2.7.1.7
   ATP + D-Mannose -> ADP + proton + D-Mannose 6-phosphate  (cytoplasm)

3. Mannose-6-Phosphate Isomerase, EC 5.3.1.8
   D-Mannose 6-phosphate <-> D-Fructose 6-phosphate  (cytoplasm)
   Genes: 525306.3.peg.419

4. D-Fructose-6-phosphate D-erythrose-4-phosphate-lyase, EC 4.1.2.22
   D-Fructose 6-phosphate + hydrogenphosphate -> Acetyl phosphate + D-Erythrose 4-phosphate + Water  (cytoplasm)
   Genes: 525306.3.peg.283

5. Phosphomannomutase, EC 5.4.2.8
   D-Mannose 1-phosphate <-> D-Mannose 6-phosphate  (cytoplasm)
   Genes: 525306.3.peg.365

6. Hexokinase (D-Fructose:ATP), EC 2.7.1.1, 2.7.1.4
   ATP + D-Fructose -> ADP + D-Fructose 6-phosphate + proton  (cytoplasm)

7. Alpha-galactosidase (EC 3.2.1.22)
   Water + mannotriose (beta-1,4) <-> D-Galactose + Melibiose  (cytoplasm)
   Genes: 525306.3.peg.1132 or 525306.3.peg.691